Path2Models BMID000000142448: Terpenoid backbone biosynthesis
Organism: Mycobacterium tuberculosis (strain ATCC 35801 / TMC 107 / Erdman)
17 reactions and 26 genes.
The model assigns no subsystems; reactions are grouped by the KEGG pathway of their KEGG reaction, so a group may be only a fragment of its pathway. Arrows are two-way because the pipeline did not curate directions.

1. Acetyl-CoA:acetyl-CoA C-acetyltransferase (MNXR341_i), EC 2.3.1.16, 2.3.1.9
   CoA + acetoacetyl-CoA(4-) <-> 2 acetyl-CoA(4-)  (intracellular)
   Genes: ERDMAN_0272 or ERDMAN_0951 or ERDMAN_1011 or ERDMAN_1199 or ERDMAN_1272 or ERDMAN_1483 or ERDMAN_2059 or ERDMAN_3863 or ERDMAN_3891 or ERDMAN_3901
   KEGG R00238

2. 1-Deoxy-D-xylulose-5-phosphate pyruvate-lyase (carboxylating) (MNXR1819_i), EC 2.2.1.7
   H(+) + pyruvate + D-glyceraldehyde 3-phosphate <-> CO(2) + 1-deoxy-D-xylulose 5-phosphate(2-)  (intracellular)
   Genes: ERDMAN_2944 or ERDMAN_3700
   KEGG R05636

3. 1-Deoxy-D-xylulose-5-phosphate isomeroreductase (MNXR1818_i), EC 1.1.1.267
   H(+) + NADPH + 1-deoxy-D-xylulose 5-phosphate(2-) <-> 2-C-methyl-D-erythritol 4-phosphate(2-) + NADP(+)  (intracellular)
   Genes: ERDMAN_3147
   KEGG R05688

4. CTP: 2-C-Methyl-D-erythritol 4-phosphate cytidylyltransferase (MNXR3483_i), EC 2.7.7.60
   H(+) + diphosphate(3-) + 4-CDP-2-C-methyl-D-erythritol(2-) <-> H(+) + 2-C-methyl-D-erythritol 4-phosphate(2-) + CTP(3-)  (intracellular)
   Genes: ERDMAN_3930
   KEGG R05633

5. dimethyallyl diphosphate:NADP+ oxidoreductase (MNXR57608_i), EC 1.17.1.2
   Dimethylallyl diphosphate + H2O + NADP(+) <-> H(+) + NADPH + 1-hydroxy-2-methyl-2-(E)-butenyl 4-diphosphate  (intracellular)
   Genes: ERDMAN_1243 or ERDMAN_3701
   KEGG R07219

6. (E)-4-hydroxy-3-methylbut-2-en-1-yl-diphosphate:oxidized ferredoxin oxidoreductase (hydrating) (MNXR57061_i), EC 1.17.7.1
   H(+) + 2-C-methyl-D-erythritol 2,4-cyclic diphosphate(2-) + 2 reduced ferredoxin <-> 2 oxidized ferredoxin + H2O + 1-hydroxy-2-methyl-2-(E)-butenyl 4-diphosphate  (intracellular)
   Genes: ERDMAN_3145
   KEGG R08689

7. R08210 (MNXR55241_i), EC 1.17.1.2
   Dimethylallyl diphosphate + H2O + NAD(+) <-> H(+) + NADH(2-) + 1-hydroxy-2-methyl-2-(E)-butenyl 4-diphosphate  (intracellular)
   Genes: ERDMAN_1243 or ERDMAN_3701
   KEGG R08210

8. isopentenyl-diphosphate:NAD(P)+ oxidoreductase (MNXR57060_i), EC 1.17.1.2
   H2O + NADP(+) + Isopentenyl diphosphate <-> H(+) + NADPH + 1-hydroxy-2-methyl-2-(E)-butenyl 4-diphosphate  (intracellular)
   Genes: ERDMAN_1243 or ERDMAN_3701
   KEGG R05884

9. isopentenyl-diphosphate:NAD+ oxidoreductase (MNXR55660_i), EC 1.17.1.2
   H2O + NAD(+) + Isopentenyl diphosphate <-> H(+) + NADH(2-) + 1-hydroxy-2-methyl-2-(E)-butenyl 4-diphosphate  (intracellular)
   Genes: ERDMAN_1243 or ERDMAN_3701
   KEGG R08209

10. ATP:4-(Cytidine 5'-diphospho)-2-C-methyl-D-erythritol 2-phosphotransferase (MNXR1102_i), EC 2.7.1.148
   H(+) + 4-CDP-2-C-methyl-D-erythritol 2-phosphate + ADP <-> 4-CDP-2-C-methyl-D-erythritol(2-) + ATP  (intracellular)
   Genes: ERDMAN_1124
   KEGG R05634

11. 2-Phospho-4-(cytidine 5'-diphospho)-2-C-methyl-D-erythritol CMP-lyase (cyclizing) (MNXR3474_i), EC 4.6.1.12
   4-CDP-2-C-methyl-D-erythritol 2-phosphate <-> 2-C-methyl-D-erythritol 2,4-cyclic diphosphate(2-) + CMP  (intracellular)
   Genes: ERDMAN_3929
   KEGG R05637

12. Isopentenyl-diphosphate delta3-delta2-isomerase (MNXR55657_i), EC 5.3.3.2
   Dimethylallyl diphosphate <-> Isopentenyl diphosphate  (intracellular)
   Genes: ERDMAN_1922
   KEGG R01123

13. GPPSYN-RXN (MNXR55238_i), EC 2.5.1.1, 2.5.1.10, 2.5.1.29
   Dimethylallyl diphosphate + Isopentenyl diphosphate <-> Geranyl diphosphate + diphosphate(3-)  (intracellular)
   Genes: ERDMAN_2390 or ERDMAN_3702 or ERDMAN_3718
   KEGG R01658

14. Z-farnesyl diphosphate synthase (MNXR57259_i), EC 2.5.1.68
   3 H(+) + Geranyl diphosphate + Isopentenyl diphosphate <-> diphosphate(3-) + (2Z,6E)-Farnesyl diphosphate  (intracellular)
   Genes: ERDMAN_1212
   KEGG R08528

15. Geranyl-diphosphate:isopentenyl-diphosphate geranyltrans-transferase (MNXR55607_i), EC 2.5.1.1, 2.5.1.10, 2.5.1.29
   Geranyl diphosphate + Isopentenyl diphosphate <-> diphosphate(3-) + Farnesyl diphosphate  (intracellular)
   Genes: ERDMAN_2390 or ERDMAN_3702 or ERDMAN_3718
   KEGG R02003

16. trans,trans-Farnesyl-diphosphate:isopentenyl-diphosphate farnesyltranstransferase (MNXR55435_i), EC 2.5.1.29
   Farnesyl diphosphate + Isopentenyl diphosphate <-> diphosphate(3-) + Geranylgeranyl diphosphate  (intracellular)
   Genes: ERDMAN_2390 or ERDMAN_3702 or ERDMAN_3718
   KEGG R02061

17. (2E,6E)-farnesyl-diphosphate:isopentenyl-diphosphate farnesyltranstransferase (adding 4 isopentenyl units) (MNXR57009_i), EC 2.5.1.30
   Farnesyl diphosphate + 4 Isopentenyl diphosphate <-> 4 diphosphate(3-) + all-trans-Heptaprenyl diphosphate  (intracellular)
   Genes: ERDMAN_0615 or ERDMAN_1100
   KEGG R09247